fatty acid biosynthesis initiation I in an organism or community that the file does not name
Subsystem of GCA_001025215.1 (dienerlab/2026_strain_course), a genome-scale metabolic model of an organism or community that the file does not name. It holds 10 reactions and 5 genes.

- Acetyl-CoA + dTDP-4-amino-4,6-dideoxy-D-galactose -> H+ + CoA + dTDP-4-acetamido-4,6-dideoxy-D-galactose in the cytosol. dTDP-4-amino-4,6-dideoxy-D-glucose acetyltransferase (EC 4.6.1.12), no gene assigned.
- H+ + Octanoyl-ACP + Malonyl-acyl-carrierprotein- -> CO2 + 3-oxodecanoyl-acp + ACP in the cytosol. Octanoyl-[acyl-carrier protein]:malonyl-[acyl-carrier-protein] C-acyltransferase (decarboxylating) (EC 2.3.1.85, 2.3.1.86), encoded by AP012330_1_1550 or AP012330_1_813 or AP012330_1_875 or AP012330_1_995.
- Acetyl-CoA + ACP <-> CoA + Acetyl-ACP in the cytosol. acetyl-CoA:[acyl-carrier-protein] S-acetyltransferase (EC 2.3.1.85, 2.3.1.86), encoded by AP012330_1_1550 or AP012330_1_813 or AP012330_1_875 or AP012330_1_995.
- H+ + Malonyl-acyl-carrierprotein- + Acetyl-ACP -> CO2 + Acetoacetyl-ACP + ACP in the cytosol. Acyl-[acyl-carrier-protein]:malonyl-[acyl-carrier-protein] C-acyltransferase (decarboxylating) (EC 2.3.1.85, 2.3.1.86), encoded by AP012330_1_1550 or AP012330_1_813 or AP012330_1_875 or AP012330_1_995.
- Malonyl-CoA + ACP -> CoA + Malonyl-acyl-carrierprotein- in the cytosol. Malonyl-CoA:[acyl-carrier-protein] S-malonyltransferase (EC 2.3.1.85, 2.3.1.86), encoded by AP012330_1_1550 or AP012330_1_258 or AP012330_1_813 or AP012330_1_875 or AP012330_1_995.
- H+ + Myristoyl-ACP + Malonyl-acyl-carrierprotein- -> CO2 + 3-oxohexadecanoyl-acp + ACP in the cytosol. Tetradecanoyl-[acyl-carrier protein]:malonyl-[acyl-carrier-protein] C-acyltransferase (decarboxylating) (EC 2.3.1.85, 2.3.1.86), encoded by AP012330_1_1550 or AP012330_1_813 or AP012330_1_875 or AP012330_1_995.
- H+ + Dodecanoyl-ACP + Malonyl-acyl-carrierprotein- -> CO2 + 3-oxotetradecanoyl-acp + ACP in the cytosol. dodecanoyl-[acyl-carrier-protein]:malonyl-[acyl-carrier-protein] C-acyltransferase (decarboxylating) (EC 2.3.1.85, 2.3.1.86), encoded by AP012330_1_1550 or AP012330_1_813 or AP012330_1_875 or AP012330_1_995.
- H+ + Butyryl-ACP + Malonyl-acyl-carrierprotein- -> CO2 + 3-Oxohexanoyl-[acp] + ACP in the cytosol. butyryl-[acyl-carrier protein]:malonyl-[acyl-carrier-protein] C-acyltransferase (decarboxylating) (EC 2.3.1.85, 2.3.1.86), encoded by AP012330_1_1550 or AP012330_1_813 or AP012330_1_875 or AP012330_1_995.
- H+ + Decanoyl-ACP + Malonyl-acyl-carrierprotein- -> CO2 + 3-oxododecanoyl-acp + ACP in the cytosol. Decanoyl-[acyl-carrier protein]:malonyl-[acyl-carrier-protein] C-acyltransferase (decarboxylating) (EC 2.3.1.85, 2.3.1.86), encoded by AP012330_1_1550 or AP012330_1_813 or AP012330_1_875 or AP012330_1_995.
- H+ + Hexanoyl-ACP + Malonyl-acyl-carrierprotein- -> CO2 + 3-oxooctanoyl-acp + ACP in the cytosol. hexanoyl-[acyl-carrier protein]:malonyl-[acyl-carrier-protein] C-acyltransferase (decarboxylating) (EC 2.3.1.85, 2.3.1.86), encoded by AP012330_1_1550 or AP012330_1_813 or AP012330_1_875 or AP012330_1_995.

Genes: AP012330_1_1550, AP012330_1_813, AP012330_1_875, AP012330_1_995, AP012330_1_258